One subsystem of filtered-Reactions.tbl (DriesClose/Validation-PaRMMoSaHN), a genome-scale metabolic model of an organism or community that the file does not name: 14 reactions and 1 gene.

1. glycosyl hydrolase family 35 protein, EC 3.2.1.23
   H2O + Lactose-6-phosphate → Phosphate + LACT  (cytosol)
   Genes: MAHDIM_11415

2. Lactose galactohydrolase, EC 3.2.1.108
   H2O + LACT → D-Glucose + Galactose  (cytosol)
   Genes: MAHDIM_11415

3. Lactose galactohydrolase, EC 3.2.1.108
   H2O + LACT → Galactose + ALPHA-D-GLUCOSE  (cytosol)
   Genes: MAHDIM_11415

4. beta-D-Galactosyl-1,4-beta-D-glucosylceramide galactohydrolase, EC 3.2.1.23
   H2O + LacCer → beta D-Galactose + Glucocerebroside  (cytosol)
   Genes: MAHDIM_11415

5. 3-Ketolactose galactohydrolase, EC 3.2.1.23
   H2O + 3-Ketolactose → beta-D-Glucose + 3-Keto-beta-D-galactose  (cytosol)
   Genes: MAHDIM_11415

6. Gal-beta1->3GalNAc-beta1->4Gal-beta1->4Glc-beta1->1'Cer galactohydrolase, EC 3.2.1.23
   H2O + GA1 → Galactose + GA2  (cytosol)
   Genes: MAHDIM_11415

7. glycosyl hydrolase family 35 protein, EC 3.2.1.23
   H2O + GM1 ⇌ Galactose + GM2  (cytosol)
   Genes: MAHDIM_11415

8. beta-D-Galactosyl-1,4-beta-D-glucosylceramide galactohydrolase, EC 3.2.1.23
   H2O + LacCer → Galactose + Glucocerebroside  (cytosol)
   Genes: MAHDIM_11415

9. D-Galactosyl-N-acetyl-D-galactosaminyl-(N-acetylneuraminyl)-D- galactosyl-D-glucosylceramide galactohydrolase, EC 3.2.1.23
   H2O + GM1 → Galactose + GM2  (cytosol)
   Genes: MAHDIM_11415

10. R06099, EC 3.2.1.23
   H2O + LacCer → Glucocerebroside + alpha-D-Galactose  (cytosol)
   Genes: MAHDIM_11415

11. D-Galactosyl-N-acetyl-D-galactosaminyl-(N-acetylneuraminyl)-D- galactosyl-D-glucosylceramide galactohydrolase, EC 3.2.1.23
   H2O + GM1 → beta D-Galactose + GM2  (cytosol)
   Genes: MAHDIM_11415

12. D-Galactosyl-N-acetyl-D-galactosaminyl-(N-acetylneuraminyl)-D- galactosyl-D-glucosylceramide galactohydrolase, EC 3.2.1.23
   H2O + GM1 → GM2 + alpha-D-Galactose  (cytosol)
   Genes: MAHDIM_11415

13. Gal-beta1->3GalNAc-beta1->4Gal-beta1->4Glc-beta1->1'Cer galactohydrolase, EC 3.2.1.23
   H2O + GA1 → beta D-Galactose + GA2  (cytosol)
   Genes: MAHDIM_11415

14. Gal-beta1->3GalNAc-beta1->4Gal-beta1->4Glc-beta1->1'Cer galactohydrolase, EC 3.2.1.23
   H2O + GA1 → GA2 + alpha-D-Galactose  (cytosol)
   Genes: MAHDIM_11415

Subsystem: xyloglucan degradation II (exoglucanase)